Organism: Homo sapiens
Category: Metabolite Pathway / Metabolic

Reactions and transport
1. NADH + Dihydroxyacetone phosphate + Hydrogen Ion => NAD + Glycerol 3-phosphate; enzyme: Glycerol-3-phosphate dehydrogenase [NAD(+)], cytoplasmic (GPD1)
2. Eicosanoyl-CoA + Glycerol 3-phosphate => Coenzyme A + LPA(20:0/0:0); enzyme: Glycerol-3-phosphate acyltransferase 1, mitochondrial (GPAM)
3. Anteisotridecanoyl-CoA + LPA(20:0/0:0) => Coenzyme A + PA(20:0/a-13:0); enzyme: 1-acyl-sn-glycerol-3-phosphate acyltransferase alpha (AGPAT1)
4. PA(20:0/a-13:0) + Water => Phosphate + DG(20:0/a-13:0/0:0); enzyme: Phosphatidate phosphatase LPIN1 (LPIN1)
5. Tridecanoyl-CoA + DG(20:0/a-13:0/0:0) => Coenzyme A + TG(20:0/a-13:0/13:0); enzyme: Diacylglycerol O-acyltransferase 1 (DGAT1)

Linked pathways
Glycolysis via Dihydroxyacetone phosphate

Proteins
Glycerol-3-phosphate acyltransferase 1, mitochondrial (GPAM, Q9HCL2); Glycerol-3-phosphate dehydrogenase [NAD(+)], cytoplasmic (GPD1, P21695); 1-acyl-sn-glycerol-3-phosphate acyltransferase alpha (AGPAT1, Q99943); Diacylglycerol O-acyltransferase 1 (DGAT1, O75907); Phosphatidate phosphatase LPIN1 (LPIN1, Q14693)

Metabolites
Anteisotridecanoyl-CoA; Coenzyme A; DG(20:0/a-13:0/0:0); Dihydroxyacetone phosphate; Eicosanoyl-CoA; Glycerol 3-phosphate; Hydrogen Ion; LPA(20:0/0:0); NAD; NADH; PA(20:0/a-13:0); Phosphate; TG(20:0/a-13:0/13:0); Tridecanoyl-CoA; Water

Description
A triglyceride (TG, triacylglycerol, TAG, or triacylglyceride) is an ester derived from glycerol and three fatty acids. Triglycerides are the main constituents of body fat in humans and other animals, as well as vegetable fat. They are also present in the blood to enable the bidirectional transference of adipose fat and blood glucose from the liver, and are a major component of human skin oils. (Wikipedia) De novo biosynthesis of triglycerides is also known as the phosphatidic acid pathway, and it is mainly associated with the liver and adipose tissue. All membrane-localized enzymes are coloured dark green in the image. First, dihydroxyacetone phosphate (or glycerone phosphate) from glycolysis is used by the cytosolic enzyme glycerol-3-phosphate dehydrogenase [NAD(+)] to synthesize sn-glycerol 3-phosphate. Second, the mitochondrial outer membrane enzyme glycerol-3-phosphate acyltransferase esterifies an acyl-group to the sn-1 position of sn-glycerol 3-phosphate to form 1-acyl-sn-glycerol 3-phosphate (lysophosphatidic acid or LPA). The next three steps are localized to the endoplasmic reticulum membrane. The enzyme 1-acyl-sn-glycerol-3-phosphate acyltransferase converts LPA into phosphatidic acid (1,2-diacyl-sn-glycerol 3-phosphate) by esterifying an acyl-group to the sn-2 position of the glycerol backbone. Next, magnesium-dependent phosphatidate phosphatase catalyzes the conversion of phosphatidic acid into diacylglycerol. Last, the enzyme diacylglycerol O-acyltransferase synthesizes triacylglycerol from diacylglycerol and a fatty acyl-CoA.

References
PMID 18238778, PMID 21873652, PMID 16214399, PMID 8944226, PMID 24549054, PMID 7772607, PMID 14702039, PMID 17974005

Pathway: De Novo Triacylglycerol Biosynthesis TG(20:0/a-13:0/13:0) (SMP0033927, PW034829)